Tropane, piperidine and pyridine alkaloid biosynthesis in Streptococcus pyogenes serotype M3 (strain SSI-1)
Subsystem of Path2Models BMID000000141225, a genome-scale metabolic model of Streptococcus pyogenes serotype M3 (strain SSI-1). It holds 1 reaction and 1 gene.
The model assigns no subsystems; reactions are grouped by the KEGG pathway of their KEGG reaction, so a group may be only a fragment of its pathway. Arrows are two-way because the pipeline did not curate directions.

reaction | equation | compartment | EC | gene rule | PMID
L-Phenylalanine:2-oxoglutarate aminotransferase | 2-oxoglutarate + L-phenylalanine <=> keto-phenylpyruvate + L-glutamate | intracellular | 2.6.1.1, 2.6.1.24, 2.6.1.42, 2.6.1.5, 2.6.1.57, 2.6.1.58, 2.6.1.60, 2.6.1.7, 2.6.1.9 | MetaCyc_GHDO_1455_MONOMER | -